AGORA2 Escherichia coli 541 15: Tyrosine metabolism
Organism: Escherichia coli 541 15
19 reactions and 31 genes.

- 3,4-Dihydroxymandelaldehyde + proton + Nicotinamide adenine dinucleotide - reduced <-> 3,4-Dihydroxyphenylethyleneglycol + Nicotinamide adenine dinucleotide in the cytosol. 3, 4-Dihydroxyphenylethyleneglycol:NAD+ Oxidoreductase (EC 1.1.1.1), encoded by EC54115_RS14400 or EC54115_RS20265 or EC54115_RS07115 or EC54115_RS01545 or EC54115_RS05275 or EC54115_RS08340 or WP_000737333.1 or WP_000855625.1.
- 3-Hydroxyphenylacetate + proton + Nicotinamide adenine dinucleotide - reduced + O2 -> (3,4-dihydroxyphenyl)acetate + Water + Nicotinamide adenine dinucleotide in the cytosol. 3-Hydroxyphenylacetate,NADH:oxygen oxidoreductase (3-hydroxylating) (EC 1.14.13.3), encoded by EC54115_RS20495.
- (3,4-dihydroxyphenyl)acetate + O2 -> 5-Carboxymethyl-2-hydroxymuconate semialdehyde + proton in the cytosol. 3,4-dihydroxyphenylacetate 2,3-dioxygenase (EC 1.13.11.15), encoded by (EC54115_RS20525 or WP_000516990.1) or (WP_000516990.1 or EC54115_RS20525).
- 5-Carboxymethyl-2-hydroxymuconate semialdehyde + Water + Nicotinamide adenine dinucleotide -> 5-Carboxymethyl-2-hydroxymuconate + 2 proton + Nicotinamide adenine dinucleotide - reduced in the cytosol. 4 carboxy 2 hydroxymuconate 6 semialdehyde dehydrogenase (EC 1.1.1.312), encoded by WP_000757512.1 or EC54115_RS20530.
- 5-Carboxymethyl-2-hydroxymuconate <-> 5-Carboxy-2-oxohept-3-enedioate in the cytosol. 5 carboxymethyl 2 hydroxymuconate delta isomerase (EC 5.3.3.10), encoded by EC54115_RS20520.
- 5-Carboxy-2-oxohept-3-enedioate + proton -> 2-Hydroxyhepta-2-4-dienedioate + Carbon dioxide in the cytosol. 5 carboxy 2 oxohept 3 enedioate decarboxylation (EC 4.1.1.68), encoded by EC54115_RS20535.
- 2-Hydroxyhepta-2-4-dienedioate <-> 2-Oxohept-3-ene-1,7-dioate in the cytosol. 2-hydroxyhepta-2,4-diene-1,7-dioate isomerase (EC 4.1.1.68), encoded by EC54115_RS20535 or WP_000679093.1.
- 2-Oxohept-3-ene-1,7-dioate + Water -> 2,4-Dihydroxyhept-2-enedioate in the cytosol. 2-oxo-hept-3-ene-1,7-dioate hydratase (EC 4.2.1.-), encoded by WP_000459750.1 or EC54115_RS20515.
- 2,4-Dihydroxyhept-2-enedioate -> Pyruvate + Succinic semialdehyde in the cytosol. 2,4-dihydroxyhept-2-ene-1,7-dioic acid aldolase (EC 4.1.2.52), encoded by EC54115_RS20510.
- L-Arogenate + Nicotinamide adenine dinucleotide <-> Carbon dioxide + Nicotinamide adenine dinucleotide - reduced + L-tyrosine in the cytosol. Arogenate dehydrogenase (NAD+) (EC 1.3.1.43), encoded by 752785.3.7_10_23.peg.
- S-Adenosyl-L-methionine + Nicotinamide adenine dinucleotide phosphate - reduced + L-tyrosine <-> 5-Deoxyadenosine + proton + Iminoglycine + L-methionine + Nicotinamide adenine dinucleotide phosphate + p-Cresol in the cytosol. 2-iminoacetate synthase, encoded by 752785.3.1932.peg.
- 2-Oxoglutarate + L-tyrosine <-> 3-(4-hydroxyphenyl)pyruvate + L-glutamate in the cytosol. Tyrosine Transaminase (EC 2.6.1.1, 2.6.1.5, 2.6.1.57, 2.6.1.9), encoded by 752785.3.1040_20.peg or 752785.3.3447_21.peg or 752785.3.4140_21.peg or 752785.3.4389_16.peg or 752785.3.764_21.peg.
- 3-(4-hydroxyphenyl)pyruvate + O2 -> Carbon dioxide + homogentisate in the cytosol. 4-Hydroxyphenylpyruvate:Oxygen Oxidoreductase (EC 1.13.11.27), encoded by EC54115_RS22155 or EC54115_RS22155.
- 2 3-(4-hydroxyphenyl)pyruvate + O2 -> 2 4-hydroxyphenylacetate + 2 Carbon dioxide in the cytosol. 4-Hydroxyphenylpyruvate:oxygen oxidoreductase (decarboxylating), encoded by WP_000815384.1.
- 4-hydroxyphenylacetate + proton + Nicotinamide adenine dinucleotide - reduced + O2 -> (3,4-dihydroxyphenyl)acetate + Water + Nicotinamide adenine dinucleotide in the cytosol. 4-hydroxyphenylacetate,nadh[c]:oxygen oxidoreductase (3-hydroxylating) (EC 1.14.13.3), encoded by EC54115_RS20495.
- Maleylpyruvate <-> 3-Fumarylpyruvate in the cytosol. 3-Maleylpyruvate cis-trans-isomerase, encoded by WP_000861321.1.
- Nicotinamide adenine dinucleotide + Prephenate -> 3-(4-hydroxyphenyl)pyruvate + Carbon dioxide + Nicotinamide adenine dinucleotide - reduced in the cytosol. prephenate dehydrogenase (EC 1.3.1.12), encoded by 752785.3.7_10_23.peg.
- Nicotinamide adenine dinucleotide phosphate + Prephenate -> 3-(4-hydroxyphenyl)pyruvate + Carbon dioxide + Nicotinamide adenine dinucleotide phosphate - reduced in the cytosol. PrephenateNADP+ oxidoreductase(decarboxylating) (EC 1.3.1.13), encoded by EC54115_RS24060.
- ATP + proton + Protein tyrosine <-> Protein Tyrosine Phosphate + ADP in the cytosol. ATP:[protein]-L-tyrosine O-phosphotransferase (receptor-type), encoded by WP_001222730.1.

Genes: 752785.3.1932.peg, EC54115_RS14400, EC54115_RS20265, EC54115_RS07115, EC54115_RS01545, EC54115_RS05275, EC54115_RS08340, WP_000737333.1, WP_000855625.1, EC54115_RS22155, WP_000815384.1, EC54115_RS20495, WP_000757512.1, EC54115_RS20530, EC54115_RS20535, EC54115_RS20520, EC54115_RS20510, EC54115_RS20525, WP_000516990.1, WP_000679093.1, 752785.3.7_10_23.peg, WP_000861321.1, WP_000459750.1, EC54115_RS20515, EC54115_RS24060, WP_001222730.1, 752785.3.1040_20.peg, 752785.3.3447_21.peg, 752785.3.4140_21.peg, 752785.3.4389_16.peg, 752785.3.764_21.peg